One subsystem of Path2Models BMID000000141310, a genome-scale metabolic model of Propionibacterium acnes (strain KPA171202 / DSM 16379): 8 reactions and 12 genes.
The model assigns no subsystems; reactions are grouped by the KEGG pathway of their KEGG reaction, so a group may be only a fragment of its pathway. Arrows are two-way because the pipeline did not curate directions.

1. L-ribulose-5-phosphate 4-epimerase, EC 5.1.3.4
   D-xylulose 5-phosphate(2-) ⇌ L-ribulose 5-phosphate(2-)  (intracellular)
   Genes: PPA0882 or PPA2325 or MetaCyc_GHO9_893_MONOMER or MetaCyc_GHO9_2335_MONOMER

2. L-ribulose-5-phosphate 3-epimerase, EC 5.-.-.-, 5.1.3.1, 5.1.3.22
   L-xylulose 5-phosphate(2-) ⇌ L-ribulose 5-phosphate(2-)  (intracellular)
   Genes: PPA0881 or MetaCyc_GHO9_892_MONOMER

3. R07671, EC 2.7.1.69
   ascorbate + Protein N(pi)-phospho-L-histidine ⇌ Protein histidine + L-ascorbate-6-phosphate  (intracellular)
   Genes: PPA0446

4. 3-dehydro-L-gulonate-6-phosphate carboxy-lyase, EC 4.1.1.85
   H(+) + 3-dehydro-L-gulonate 6-phosphate ⇌ L-xylulose 5-phosphate(2-) + CO(2)  (intracellular)
   Genes: PPA0880 or MetaCyc_GHO9_891_MONOMER

5. R07674, EC 3.1.3.-
   H2O + L-galactose 1-phosphate(2-) ⇌ L-galactopyranose + phosphate  (intracellular)

6. ATP:3-dehydro-L-gulonate 6-phosphotransferase, EC 2.7.1.53
   H(+) + 3-dehydro-L-gulonate 6-phosphate + ADP ⇌ ATP + 3-dehydro-L-gulonate  (intracellular)
   Genes: MetaCyc_GHO9_2331_MONOMER

7. 3-Dehydro-L-gulonate:NAD+ 2-oxidoreductase, EC 1.1.1.130
   H(+) + NADH(2-) + 2,3-diketogulonate ⇌ 3-dehydro-L-gulonate + NAD(+)  (intracellular)

8. UDP-glucose:NAD+ 6-oxidoreductase, EC 1.1.1.22
   H2O + UDP-D-glucose(2-) + 2 NAD(+) ⇌ 3 H(+) + 2 NADH(2-) + UDP-alpha-D-glucuronate(3-)  (intracellular)
   Genes: PPA0593 or MetaCyc_GHO9_601_MONOMER

Subsystem: Ascorbate and aldarate metabolism